MetaCyc:S-methyl-5-thio-alpha-D-ribose 1-phosphate degradation I in an organism or community that the file does not name
Subsystem of Model Exported from COBRA Toolbox (emilpaulitz/PCM), a genome-scale metabolic model of an organism or community that the file does not name. It holds 4 reactions and 6 genes.

reaction | equation | compartment | EC | gene rule | PMID
S-methyl-5-thio-D-ribulose-1-phosphate hydro-lyase | S-Methyl-5-thio-D-ribulose 1-phosphate → H2O, water + 2,3-Diketo-5-methylthiopentyl-1-phosphate | chloroplast | 4.2.1.109 | KAF6260595.1 or KAF8058093.1 | -
2-oxoglutaramate amidohydrolase | H2O, water + 2-Oxoglutaramate → Ammonia + alpha-Ketoglutarate, 2-Oxoglutarate + H+, proton | chloroplast | 3.5.1.111, 3.5.1.3 | lcl_JABCRI010000015.1_prot_KAF8393560.1_803 | -
2-hydroxy-5-(methylthio)-3-oxopent-1-enyl phosphate phosphohydrolase | H2O, water + 2-Hydroxy-3-keto-5-methylthiopentenyl-1-phosphate → Orthophosphate + 2 H+, proton + 1,2-Dihydroxy-5-(methylthio)pent-1-en-3-one | chloroplast | 3.1.3.77, 3.1.3.87 | Potri.011G118132 or Potri.011G118066 or Potri.001G399000 | -
2,3-diketo-5-methylthiopentyl-1-phosphate keto---enol-isomerase | 2,3-Diketo-5-methylthiopentyl-1-phosphate → 2-Hydroxy-3-keto-5-methylthiopentenyl-1-phosphate | chloroplast | 3.1.3.77, 5.3.2.5 | Potri.011G118132 or Potri.011G118066 or Potri.001G399000 | -